One subsystem of AGORA2 Escherichia coli ARS4 2123, a genome-scale metabolic model of Escherichia coli ARS4 2123, version 2.01: 6 reactions and 8 genes.

reaction | equation | compartment | EC | gene rule | PMID
Carnityl-CoA dehydratse | L-Carnitinyl-CoA <-> crotonobetainyl-CoA + Water | cytosol | 4.2.1.149 | ECARS42123_RS22565 or WP_001295419.1 | -
2,3-dihydroxybenzoate adenylate synthase | 2,3-Dihydroxybenzoate + ATP + proton -> (2,3-Dihydroxybenzoyl)adenylate + Diphosphate | cytosol | 2.7.7.58 | ECARS42123_RS20115 | -
Protein arginine iminohydrolase | L-Arginyl-Protein + Water + proton <-> Ammonium + Protein L-citrulline | cytosol | - | ECARS42123_RS20375 | -
NADPH protein-disulfide oxidoreductase | Nicotinamide adenine dinucleotide phosphate + Protein dithiol <-> proton + Nicotinamide adenine dinucleotide phosphate - reduced + Protein disulfide | cytosol | - | ECARS42123_RS01830 | -
triphosphoribosyl-dephospho-CoA synthase | ATP + Dephospho-CoA + proton <-> Adenine + 2-(5-triphosphoribosyl)-3-dephospho-CoA | cytosol | - | ECARS42123_RS09875 or WP_001295473.1 | -
Peptide-methionine thioredoxin-disulfide S-oxidoreductase | Water + Peptide-L-methionine + Oxidized thioredoxin <-> Peptide-L-methionine (R)-S-oxide + Reduced thioredoxin | cytosol | - | ECARS42123_RS13555 | -

Subsystem: Others